One subsystem of 76857.9 (emmamglass/PATHGENN), a genome-scale metabolic model of Fusobacterium polymorphum: 4 reactions and 6 genes.
The model file names no subsystems; reactions are grouped by the subsystem or pathway that their identifiers have in BiGG, VMH, KEGG or MetaCyc, so a group may be only a fragment of its pathway.
The model names genes by KEGG entries, such as ter:Tery_3252. These are probably homologs, not this organism's own genes.

- Alkanesulfonate + O2 + FMNH2 <=> RCHO + H2O + FMN + Sulfite in the cytosol. alkanesulfonate, reduced-FMN:oxygen oxidoreductase (EC 1.14.14.5), encoded by ter:Tery_3252 or pam:PANA_1376 or bag:Bcoa_2162.
- 6 H+ + Sulfite + 6 Reducedferredoxin <=> 3 H2O + H2S + 6 Oxidizedferredoxin in the cytosol. Sulfite Reductase (Ferredoxin) (EC 1.8.7.1), encoded by fhw:RN87_08145.
- H2O + 3-phosphoadenylylsulfate => Phosphate + APS in the cytosol. 3'-Phospho-5'-Adenylyl Sulfate 3'-Phosphohydrolase (EC 3.1.3.7), encoded by acre:ACRYA_0212 or fnu:FN1011.
- H2O + Homocysteine => NH3 + H+ + 2-Oxobutyrate + H2S in the cytosol. L-Homocysteine Hydrogen-Sulfide-Lyase (Deaminating; 2-Oxobutanoate-Forming) (EC 4.4.1.2), no gene assigned.

Genes: ter:Tery_3252, pam:PANA_1376, bag:Bcoa_2162, acre:ACRYA_0212, fnu:FN1011, fhw:RN87_08145

Subsystem: Sulfur metabolism